EMBL GEMs Prevotella copri DSM 18205: Murein Biosynthesis
Organism: Prevotella copri DSM 18205
12 reactions and 6 genes.
The model file names no subsystems; reactions are grouped by the subsystem or pathway that their identifiers have in BiGG, VMH, KEGG or MetaCyc, so a group may be only a fragment of its pathway.

- H2O + Two linked disacharide pentapeptide and tripeptide murein units (uncrosslinked, middle of chain) -> D-Alanine + Two linked disacharide tetrapeptide and tripeptide murein units (uncrosslinked, middle of chain) in the periplasm. Murein D,D-carboxypeptidase (murein5p3p) (periplasm) (EC 3.4.16.4), encoded by dacB.
- H2O + Two linked disacharide tetrapeptide and tripeptide murein units (uncrosslinked, middle of chain) -> D-Alanine + Two linked disacharide tripeptide murein units (uncrosslinked, middle of chain) in the periplasm. Murein L,D-carboxypeptidase (murein4p3p) (periplasm) (EC 3.4.17.13), no gene assigned.
- 2 Undecaprenyl-diphospho-N-acetylmuramoyl-(N-acetylglucosamine)-L-ala-D-glu-meso-2,6-diaminopimeloyl-D-ala-D-ala [cytosol] -> 2 H+ [cytosol] + 2 Undecaprenyl diphosphate [cytosol] + Two linked disacharide pentapeptide murein units (uncrosslinked, middle of chain) [periplasm]. Murein polymerizing transglycosylase, encoded by LK433_RS06595 or LK433_RS01210 or LK433_RS11400.
- Two linked disacharide pentapeptide murein units (uncrosslinked, middle of chain) -> D-Alanine + Two disacharide linked murein units, pentapeptide crosslinked tetrapeptide (A2pm->D-ala) (middle of chain) in the periplasm. Murein crosslinking transpeptidase 1A:(A2pm->D-ala) (periplasm), encoded by LK433_RS06595 or mrdA or LK433_RS11400.
- H2O + Two disacharide linked murein units, pentapeptide crosslinked tetrapeptide (A2pm->D-ala) (middle of chain) -> D-Alanine + Two disacharide linked murein units, tetrapeptide corsslinked tetrapeptide (A2pm->D-ala) (middle of chain) in the periplasm. Murein D,D-carboxypeptidase (murein5px4p) (periplasm) (EC 3.4.16.4), encoded by dacB.
- Two linked disacharide pentapeptide murein units (uncrosslinked, middle of chain) -> D-Alanyl-D-alanine + Two disacharide linked murein units, pentapeptide corsslinked tripeptide (A2pm->A2pm) (middle of chain) in the periplasm. Murein crosslinking transpeptidase 1B:(A2pm->A2pm) (periplasm), encoded by LK433_RS06595 or mrdA or LK433_RS11400.
- H2O + Two linked disacharide pentapeptide murein units (uncrosslinked, middle of chain) -> D-Alanine + Two linked disacharide pentapeptide and tetrapeptide murein units (uncrosslinked, middle of chain) in the periplasm. Murein D,D-carboxypeptidase (murein5p5p) (periplasm) (EC 3.4.16.4), encoded by dacB.
- H2O + Two linked disacharide pentapeptide and tetrapeptide murein units (uncrosslinked, middle of chain) -> D-Alanine + Two linked disacharide tetrapeptide murein units (uncrosslinked, middle of chain) in the periplasm. Murein D,D-carboxypeptidase (murein5p4p) (periplasm) (EC 3.4.16.4), encoded by dacB.
- H2O + Two linked disacharide tetrapeptide murein units (uncrosslinked, middle of chain) -> D-Alanine + Two linked disacharide tetrapeptide and tripeptide murein units (uncrosslinked, middle of chain) in the periplasm. Murein L,D-carboxypeptidase (murein4p4p) (periplasm) (EC 3.4.17.13), no gene assigned.
- Undecaprenyl-diphospho-N-acetylmuramoyl-(N-acetylglucosamine)-L-ala-D-glu-meso-2,6-diaminopimeloyl-D-ala-D-ala [cytosol] + Two linked disacharide pentapeptide murein units (uncrosslinked, middle of chain) [periplasm] -> H+ [cytosol] + Undecaprenyl diphosphate [cytosol] + Three linked disacharide pentapeptide murein units (uncrosslinked, middle of chain) [periplasm]. Murein polymerizing transglycosylase 2 (three linked units), encoded by mtgA or LK433_RS06595 or LK433_RS11400.
- Three linked disacharide pentapeptide murein units (uncrosslinked, middle of chain) -> 2 D-Alanine + Three disacharide linked murein units (pentapeptide crosslinked tetrapeptide (A2pm->D-ala) tetrapeptide corsslinked tetrapeptide (A2pm->D-ala)) (middle of chain) in the periplasm. Murein crosslinking transpeptidase 1A:(A2pm->D-ala) (periplasm), encoded by LK433_RS06595 or mrdA or LK433_RS11400.
- H2O + Three disacharide linked murein units (pentapeptide crosslinked tetrapeptide (A2pm->D-ala) tetrapeptide corsslinked tetrapeptide (A2pm->D-ala)) (middle of chain) -> D-Alanine + Three disacharide linked murein units (tetrapeptide crosslinked tetrapeptide (A2pm->D-ala) & tetrapeptide corsslinked tetrapeptide (A2pm->D-ala)) (middle of chain) in the periplasm. Murein D,D-carboxypeptidase (murein5px4px4p) (periplasm) (EC 3.4.16.4), encoded by dacB.